UMP biosynthesis I in Pseudomonas putida KT2440
Subsystem of RA11 (SystemsBioinformatics/pub-data), a genome-scale metabolic model of Pseudomonas putida KT2440. It holds 6 reactions and 8 genes.

1. dihydroorotate dehydrogenase, EC 1.3.5.2
   (S)-dihydroorotate + ETR-Quinones → ETR-Quinols + orotate  (system)
   Genes: PP_2095

2. orotate phosphoribosyltransferase, EC 2.4.2.10
   orotidine 5'-phosphate + diphosphate ⇌ orotate + 5-phospho-alpha-D-ribose 1-diphosphate  (system)
   Genes: PP_5291

3. carbamoyl phosphate synthase;carbamoyl-phosphate synthetase;glutamine-dependent carbamoyl-phosphate synthase;carbamoyl-phosphate synthase (glutamine-hydrolysing);carbamoyl phosphate synthetase, EC 6.3.5.5
   2 ATP + L-glutamine + hydrogencarbonate + H2O → 2 ADP + carbamoyl phosphate + L-glutamate + 2 H+ + phosphate  (system)
   Genes: PP_4723 or PP_4724

4. aspartate carbamoyltransferase;aspartate transcarbamylase, EC 2.1.3.2
   carbamoyl phosphate + L-aspartate ⇌ N-carbamoyl-L-aspartate + H+ + phosphate  (system)
   Genes: PP_4998

5. dihydrooratase;dihydroorotase, EC 3.5.2.3
   (S)-dihydroorotate + H2O ⇌ N-carbamoyl-L-aspartate + H+  (system)
   Genes: PP_1086 or PP_4999

6. orotidine 5'-phosphate decarboxylase;orotidine-5'-phosphate decarboxylase, EC 4.1.1.23
   orotidine 5'-phosphate + H+ → CO2 + UMP  (system)
   Genes: PP_1815

Genes: PP_2095, PP_4723, PP_4724, PP_4998, PP_1086, PP_4999, PP_1815, PP_5291